Phosphotransferase system (PTS) - Corynebacterium glutamicum SCgG2
KEGG pathway cgg02060
Organism: Corynebacterium glutamicum SCgG2 (Prokaryotes > Bacteria > Actinomycetota > Corynebacterium)
Derived from the reference map by orthology, which does not show that the pathway is active here.
Class: Environmental Information Processing > Membrane transport

Interactions and regulation (reference wiring, genes placed by orthology):
  Key: -> activation, -| inhibition, => induced expression, =| repressed expression, --- binding, -+- dissociation, ..> indirect effect, -/- lost interaction, ... state change.
  C629_09355 [ptsI] -> C629_09375 [ptsH] (phosphorylation)
  C629_09375 [ptsH] -> C629_12995 [scrA]; C629_13300 [bglF]/C629_13925 [bglF]/C629_07615 [bglF]; the complex of ulaA + C629_14915 [ulaC] (phosphorylation)
  C629_13300 [bglF]/C629_13925 [bglF]/C629_07615 [bglF] is linked to Arbutin 6-phosphate/Salicin 6-phosphate (relation type not given)
  C629_12995 [scrA] is linked to Sucrose 6-phosphate (relation type not given)
  The complex of ulaA + C629_14915 [ulaC] is linked to L-Ascorbate 6-phosphate (relation type not given)
  C629_09375 [ptsH] -> C629_09370 [fruA] (phosphorylation)
  C629_09350 [fruK]/C629_09365 [fruK] is linked to beta-D-Fructose 1,6-bisphosphate (relation type not given)
  Sucrose is linked to C629_12995 [scrA] (relation type not given)
  Arbutin/Salicin is linked to C629_13300 [bglF]/C629_13925 [bglF]/C629_07615 [bglF] (relation type not given)
  Ascorbate is linked to the complex of ulaA + C629_14915 [ulaC] (relation type not given)

Genes:
  C629_09355: phosphoenolpyruvate-protein phosphotransferase [K08483; EC 2.7.3.9]
  C629_09375: hypothetical protein [K02784]
  C629_12995: PTS system sucrose-specific transporter subunit IIBCA [K02810; EC 2.7.1.211]
  C629_13300: hypothetical protein [K02757; EC 2.7.1.-]
  C629_13925: hypothetical protein [K02757; EC 2.7.1.-]
  C629_07615: PTS system mannose-specific transporter subunit IIBCA [K02757; EC 2.7.1.-]
  C629_14915: hypothetical protein [K02821; EC 2.7.1.194]
  ulaA (C629_14910): PTS system ascorbate-specific transporter subunit IIC [K03475]
  C629_09370: hypothetical protein [K02770; EC 2.7.1.202]
  C629_09350: hypothetical protein [K00882; EC 2.7.1.56]
  C629_09365: hypothetical protein [K00882; EC 2.7.1.56]
